One subsystem of Nostoc-punctiforme (paromita98/RECONSTRUCTION-OF-GENOME-SCALE-METABOLIC-MODEL), a genome-scale metabolic model of Nostoc punctiforme: 57 reactions and 5 genes.

reaction | equation | compartment | EC | gene rule | PMID
L-phenylalanine ammonia-lyase (trans-cinnamate-forming) | L-Phenylalanine -> NH3 + (E)-Cinnamate | cytosol | 4.3.1.25, 4.3.1.24 | NC_010628_1_2512800_2511094 | -
trans-Cinnamate:CoA ligase (AMP-forming) | ATP + CoA + (E)-Cinnamate -> PPi + H+ + AMP + Cinnamoyl-CoA | cytosol | 6.2.1.12 | - | -
Butanoate:CoA ligase (AMP-forming) | ATP + CoA + Butyrate -> PPi + H+ + AMP + Butyryl-CoA | cytosol | 6.2.1.3 | NC_010628_1_2510864_2509407 | -
4-Coumarate:CoA ligase (AMP-forming) | ATP + CoA + 4-Coumarate -> PPi + H+ + AMP + 4-Coumaroyl-CoA | cytosol | 6.2.1.12 | - | -
Caffeate:CoA ligase (AMP-forming) | ATP + CoA + Caffeate -> PPi + H+ + AMP + Caffeoyl-CoA | cytosol | 6.2.1.12 | - | -
S-Adenosyl-L-methionine:caffeoyl-CoA 3-O-methyltransferase | S-Adenosyl-L-methionine + Caffeoyl-CoA <-> H+ + S-Adenosyl-homocysteine + Feruloyl-CoA | cytosol | 2.1.1.104 | NC_010628_1_4522002_4521349 or NC_010628_1_4637870_4637223 | -
S-adenosyl-L-methionine:caffeoyl-CoA 3-O-methyltransferase | S-Adenosyl-L-methionine + 5-Hydroxyferuloyl-CoA <-> 2 H+ + S-Adenosyl-homocysteine + Sinapoyl-CoA | cytosol | 2.1.1.104 | NC_010628_1_4522002_4521349 or NC_010628_1_4637870_4637223 | -
Feruloyl-CoA:tyramine N-(hydroxycinnamoyl)transferase | Tyramine + Feruloyl-CoA -> H+ + CoA + N-Feruloyltyramine | cytosol | 2.3.1.110 | - | -
Ferulate:CoA ligase (AMP-forming) | ATP + CoA + Ferulate -> PPi + H+ + AMP + Feruloyl-CoA | cytosol | 6.2.1.34 | NC_010628_1_2510870_2509419 | -
Sinapate:CoA ligase (AMP-forming) | ATP + CoA + Sinapate -> PPi + H+ + AMP + Sinapoyl-CoA | cytosol | 6.2.1.12 | - | -
4-coumarate:CoA ligase (AMP-forming) | ATP + CoA + 5-Hydroxyferulate -> PPi + AMP + 5-Hydroxyferuloyl-CoA | cytosol | 6.2.1.12 | - | -
FACOAL140(ISO) | ATP + CoA + fa1 -> PPi + AMP + fa1coa | cytosol | 6.2.1.3 | NC_010628_1_2510864_2509407 | -
FACOAL150(anteiso) | ATP + CoA + fa4 -> PPi + AMP + fa4coa | cytosol | 6.2.1.3 | NC_010628_1_2510864_2509407 | -
FACOAL150(ISO) | ATP + CoA + fa3 -> PPi + AMP + fa3coa | cytosol | 6.2.1.3 | NC_010628_1_2510864_2509407 | -
FACOAL160(ISO) | ATP + CoA + fa6 -> PPi + AMP + fa6coa | cytosol | 6.2.1.3 | NC_010628_1_2510864_2509407 | -
FACOAL170(anteiso) | ATP + CoA + fa12 -> PPi + AMP + fa12coa | cytosol | 6.2.1.3 | NC_010628_1_2510864_2509407 | -
FACOAL170(ISO) | ATP + CoA + fa11 -> PPi + AMP + fa11coa | cytosol | 6.2.1.3 | NC_010628_1_2510864_2509407 | -
fatty-acid-CoA ligase (decanoate transport via vectoral Co-A coupling) | ATP [cytosol] + CoA [cytosol] + H+ [extracellular space] + Decanoate [extracellular space] -> PPi [cytosol] + 2 H+ [cytosol] + AMP [cytosol] + Decanoyl-CoA [cytosol] | several | 6.2.1.3 | NC_010628_1_2510864_2509407 | -
decanoyl-CoA hydrolase | H2O + Decanoyl-CoA -> H+ + CoA + Decanoate | cytosol | 3.1.2.2 | - | -
fatty-acid--CoA ligase (decanoate), peroxisomal | ATP + CoA + Decanoate -> PPi + H+ + AMP + Decanoyl-CoA | cytosol | 6.2.1.3 | NC_010628_1_2510864_2509407 | -
fatty-acid-CoA ligase (dodecanoate transport via vectoral Co-A coupling) | ATP [cytosol] + CoA [cytosol] + H+ [extracellular space] + ddca [extracellular space] -> PPi [cytosol] + 2 H+ [cytosol] + AMP [cytosol] + Lauroyl-CoA [cytosol] | several | 6.2.1.3 | NC_010628_1_2510864_2509407 | -
lauroyl-CoA hydrolase | H2O + Lauroyl-CoA -> H+ + CoA + ddca | cytosol | 3.1.2.2 | - | -
acyl-coenzyme A ligase | ATP + CoA + ddca -> PPi + H+ + AMP + Lauroyl-CoA | cytosol | 6.2.1.3 | NC_010628_1_2510864_2509407 | -
fatty-acid-CoA ligase (tetradecanoate transport via vectoral Co-A coupling) | ATP [cytosol] + CoA [cytosol] + H+ [extracellular space] + Myristic acid [extracellular space] -> PPi [cytosol] + 2 H+ [cytosol] + AMP [cytosol] + Myristoyl-CoA [cytosol] | several | 6.2.1.3 | NC_010628_1_2510864_2509407 | -
myristoyl-CoA hydrolase | H2O + Myristoyl-CoA -> H+ + CoA + Myristic acid | cytosol | 3.1.2.2 | - | -
acyl-coenzyme A ligase | ATP + CoA + Myristic acid -> PPi + H+ + AMP + Myristoyl-CoA | cytosol | 6.2.1.3 | NC_010628_1_2510864_2509407 | -
fatty-acid-CoA ligase (tetradecenoate transport via vectoral Co-A coupling) | ATP [cytosol] + CoA [cytosol] + H+ [extracellular space] + tetradecenoate [extracellular space] -> PPi [cytosol] + H+ [cytosol] + AMP [cytosol] + Tetradecenoyl-CoA [cytosol] | several | 6.2.1.3 | NC_010628_1_2510864_2509407 | -
fatty-acid-CoA ligase (hexadecanoate transport via vectoral Co-A coupling) | ATP [cytosol] + CoA [cytosol] + H+ [extracellular space] + Palmitate [extracellular space] -> PPi [cytosol] + 2 H+ [cytosol] + AMP [cytosol] + Palmitoyl-CoA [cytosol] | several | 6.2.1.3 | NC_010628_1_2510864_2509407 | -
Palmitoyl-CoA hydrolase | H2O + Palmitoyl-CoA -> H+ + CoA + Palmitate | cytosol | 3.1.2.2 | - | -
Palmitate:CoA ligase (AMP-forming) | ATP + CoA + Palmitate -> PPi + H+ + AMP + Palmitoyl-CoA | cytosol | 6.2.1.3 | NC_010628_1_2510864_2509407 | -
fatty-acid-CoA ligase (hexadecenoate transport via vectoral Co-A coupling) | ATP [cytosol] + CoA [cytosol] + H+ [extracellular space] + hexadecenoate [extracellular space] -> PPi [cytosol] + H+ [cytosol] + AMP [cytosol] + Hexadecenoyl-CoA [cytosol] | several | 6.2.1.3 | NC_010628_1_2510864_2509407 | -
fatty-acid-CoA ligase (octadecanoate transport via vectoral Co-A coupling) | ATP [cytosol] + CoA [cytosol] + H+ [extracellular space] + ocdca [extracellular space] -> PPi [cytosol] + 2 H+ [cytosol] + AMP [cytosol] + strcoa [cytosol] | several | 6.2.1.3 | NC_010628_1_2510864_2509407 | -
Stearoyl-CoA hydrolase | H2O + strcoa -> H+ + CoA + ocdca | cytosol | 3.1.2.2 | - | -
acyl-coenzyme A ligase | ATP + CoA + ocdca -> PPi + H+ + AMP + strcoa | cytosol | 6.2.1.3 | NC_010628_1_2510864_2509407 | -
fatty-acid-CoA ligase (octadecenoate transport via vectoral Co-A coupling) | ATP [cytosol] + CoA [cytosol] + H+ [extracellular space] + octadecenoate [extracellular space] -> PPi [cytosol] + H+ [cytosol] + AMP [cytosol] + Octadecenoyl-CoA [cytosol] | several | 6.2.1.3 | NC_010628_1_2510864_2509407 | -
fatty-acid-CoA ligase (hexanoate transport via vectoral Co-A coupling) | ATP [cytosol] + CoA [cytosol] + H+ [extracellular space] + Hexanoate [extracellular space] -> PPi [cytosol] + 2 H+ [cytosol] + AMP [cytosol] + Hexanoyl-CoA [cytosol] | several | 6.2.1.3 | NC_010628_1_2510864_2509407 | -
fatty-acid-CoA ligase (octanoate transport via vectoral Co-A coupling) | ATP [cytosol] + CoA [cytosol] + H+ [extracellular space] + octanoate [extracellular space] -> PPi [cytosol] + 2 H+ [cytosol] + AMP [cytosol] + Octanoyl-CoA [cytosol] | several | 6.2.1.3 | NC_010628_1_2510864_2509407 | -
octanoyl-CoA ligase | ATP + CoA + octanoate -> PPi + H+ + AMP + Octanoyl-CoA | cytosol | 6.2.1.3 | NC_010628_1_2510864_2509407 | -
fatty-acid--CoA ligase (octadecynoate) | ATP + CoA + octadecynoate -> PPi + AMP + Octadecynoyl-CoA | cytosol | 6.2.1.3 | NC_010628_1_2510864_2509407 | -
fatty-acid--CoA ligase (Iso-C16:1) | ATP + CoA + Fatty acid (Iso-C16:1) <-> PPi + H+ + AMP + Iso-C16:1 CoA | cytosol | 6.2.1.3 | NC_010628_1_2510864_2509407 | -
fatty-acid--CoA ligase (anteiso-C17:1) | ATP + CoA + Fatty acid (Anteiso-C17:1) <-> PPi + H+ + AMP + Anteiso-C17:1 CoA | cytosol | 6.2.1.3 | NC_010628_1_2510864_2509407 | -
fatty-acid--CoA ligase (Iso-C17:1) | ATP + CoA + Fatty acid (Iso-C17:1) <-> PPi + H+ + AMP + Iso-C17:1 CoA | cytosol | 6.2.1.3 | NC_010628_1_2510864_2509407 | -
fatty-acid--CoA ligase (Iso-C14:0) | ATP + CoA + fa1 -> PPi + AMP + Iso-C14:0 CoA | cytosol | 6.2.1.3 | NC_010628_1_2510864_2509407 | -
fatty-acid--CoA ligase (anteiso-C15:0) | ATP + CoA + fa4 -> PPi + AMP + Anteiso-C15:0 CoA | cytosol | 6.2.1.3 | NC_010628_1_2510864_2509407 | -
fatty-acid--CoA ligase (Iso-C15:0) | ATP + CoA + fa3 -> PPi + AMP + Iso-C15:0 CoA | cytosol | 6.2.1.3 | NC_010628_1_2510864_2509407 | -
fatty-acid--CoA ligase (Iso-C16:0) | ATP + CoA + fa6 -> PPi + AMP + Iso-C16:0 CoA | cytosol | 6.2.1.3 | NC_010628_1_2510864_2509407 | -
fatty-acid--CoA ligase (Iso-C17:0) | ATP + CoA + fa11 -> PPi + AMP + Iso-C17:0 CoA | cytosol | 6.2.1.3 | NC_010628_1_2510864_2509407 | -
Icosanoyl-CoA hydrolase | H2O + Icosanoyl-CoA -> 2 H+ + CoA + Arachidic acid | cytosol | 3.1.2.2 | - | -
Oleoyl-CoA hydrolase | H2O + Oleoyl-CoA -> H+ + CoA + Oleate | cytosol | 3.1.2.2 | - | -
acyl coa transferase (c18:1(c9)) | ATP + CoA + Oleate -> PPi + H+ + AMP + cis-octadec-9-enoyl-coa | cytosol | 6.2.1.3 | NC_010628_1_2510864_2509407 | -
Linoleoyl-CoA hydrolase | H2O + Linoleoyl-CoA -> 2 H+ + CoA + Linoleate | cytosol | 3.1.2.2 | - | -
rxn11713 | H2O + alpha-Linolenoyl-CoA -> 2 H+ + CoA + Linolenate | cytosol | 3.1.2.2 | - | -
rxn11714 | H2O + (5Z,8Z,11Z,14Z,17Z)-Icosapentaenoyl-CoA -> 2 H+ + CoA + Eicosapentaenoic acid | cytosol | 3.1.2.2 | - | -
rxn11715 | H2O + (4Z,7Z,10Z,13Z,16Z,19Z)-Docosahexaenoyl-CoA -> 2 H+ + CoA + Docosahexaenoic acid | cytosol | 3.1.2.2 | - | -
rxn11716 | H2O + gamma-Linolenoyl-CoA -> 2 H+ + CoA + Gamolenic acid | cytosol | 3.1.2.2 | - | -
rxn11717 | H2O + 8,11,14-Icosatrienoyl-CoA -> 2 H+ + CoA + 8,11,14-Icosatrienoate | cytosol | 3.1.2.2 | - | -
rxn11718 | H2O + Arachidonyl-CoA -> 2 H+ + CoA + Arachidonate | cytosol | 3.1.2.2 | - | -

Genes: NC_010628_1_2512800_2511094, NC_010628_1_2510864_2509407, NC_010628_1_4522002_4521349, NC_010628_1_4637870_4637223, NC_010628_1_2510870_2509419

Subsystem: suberin monomers biosynthesis